Borrelia_burgdorferi_B31_SEED_model (dengxiao01/model_contorl): Transport, Lysosomal
Organism: Borreliella burgdorferi B31
4 reactions.
The model file names no subsystems; reactions are grouped by the subsystem or pathway that their identifiers have in BiGG, VMH, KEGG or MetaCyc, so a group may be only a fragment of its pathway.

Boundary reactions, extracellular region, both ways: L-glutamate; hypoxanthine; D-maltose; N-acetyl-D-glucosamine.